AGORA2 Salmonella enterica subsp enterica serovar Enteritidis str CDC 2010K 1580: Fatty acid oxidation
Organism: Salmonella enterica subsp enterica serovar Enteritidis str CDC 2010K 1580
10 reactions and 7 genes.

1. acetyl-CoA C-acyltransferase (butanoyl-CoA) (r), EC 2.3.1.16
   Acetyl-CoA + Butanoyl-CoA <-> 3-Oxohexanoyl-CoA + Coenzyme A  (cytosol)
   Genes: (SEEE1580_RS41440 or SEEE1580_RS31920) or (SEEE1580_RS41440 or SEEE1580_RS44250 or SEEE1580_RS31920)
   MetaNetX MNXR343

2. acetyl-CoA C-acyltransferase (hexanoyl-CoA) (r), EC 2.3.1.16
   Acetyl-CoA + Hexanoyl-CoA (n-C6:0CoA) <-> 3-Oxooctanoyl-CoA + Coenzyme A  (cytosol)
   Genes: SEEE1580_RS41440 or SEEE1580_RS31920
   MetaNetX MNXR344

3. acetyl-CoA C-acyltransferase (octanoyl-CoA) (r), EC 2.3.1.16
   Acetyl-CoA + Octanoyl-CoA (n-C8:0CoA) <-> 3-Oxodecanoyl-CoA + Coenzyme A  (cytosol)
   Genes: SEEE1580_RS31920 or SEEE1580_RS41440
   MetaNetX MNXR345

4. acetyl-CoA C-acyltransferase (decanoyl-CoA) (r), EC 2.3.1.16
   Acetyl-CoA + Decanoyl-CoA (n-C10:0CoA) <-> 3-Oxododecanoyl-CoA + Coenzyme A  (cytosol)
   Genes: SEEE1580_RS41440 or SEEE1580_RS31920
   MetaNetX MNXR346

5. acetyl-CoA C-acyltransferase (dodecanoyl-CoA) (r), EC 2.3.1.16
   Acetyl-CoA + Dodecanoyl-CoA (n-C12:0CoA) <-> 3-Oxotetradecanoyl-CoA + Coenzyme A  (cytosol)
   Genes: SEEE1580_RS41440 or SEEE1580_RS31920
   MetaNetX MNXR347

6. acetyl-CoA C-acyltransferase (tetradecanoyl-CoA) (r), EC 2.3.1.16
   Acetyl-CoA + Tetradecanoyl-CoA (n-C14:0CoA) <-> 3-oxopalmitoyl-CoA(4-) + Coenzyme A  (cytosol)
   Genes: SEEE1580_RS41440 or SEEE1580_RS31920
   MetaNetX MNXR348

7. Acetyl Coenzyme A Acp Transacylase, EC 2.3.1.38
   acyl carrier protein + Acetyl-CoA <-> Acetyl-ACP + Coenzyme A  (cytosol)
   Genes: SEEE1580_RS32410 and SEEE1580_RS32390
   MetaNetX MNXR35617

8. Butyrobetainyl-CoA conversion to crotonobetainyl-CoA
   gamma-butyrobetainyl-CoA + Nicotinamide adenine dinucleotide <-> crotonobetainyl-CoA + proton + Nicotinamide adenine dinucleotide - reduced  (cytosol)

9. crotonobetainyl-CoA: carnitine CoA transferase, EC 2.8.3.21
   L-Carnitine + crotonobetainyl-CoA <-> L-Carnitinyl-CoA + crotonobetaine  (cytosol)
   Genes: SEEE1580_RS26245
   MetaNetX MNXR94174

10. Malonyl Coenzyme A-Acp Transacylase, EC 2.3.1.85
   acyl carrier protein + Malonyl-CoA <-> Coenzyme A + Malonyl-[acyl-carrier protein]  (cytosol)
   Genes: SEEE1580_RS32395
   MetaNetX MNXR35619

Genes: SEEE1580_RS41440, SEEE1580_RS31920, SEEE1580_RS44250, SEEE1580_RS32410, SEEE1580_RS32390, SEEE1580_RS26245, SEEE1580_RS32395